Cardiolipin Biosynthesis CL(16:0/18:1(9Z)/20:0/20:1(11Z)) (SMP0081052, PW082068)

Organism: Arabidopsis thaliana
Category: Metabolite Pathway / Metabolic

Reactions:
1. NADH + Dihydroxyacetone phosphate + Hydrogen Ion => NAD + Glycerol 3-phosphate; catalysed by Glycerol-3-phosphate dehydrogenase [NAD(+)], chloroplastic (DHAPRD)
2. Palmityl-CoA + Glycerol 3-phosphate => Coenzyme A + LPA(16:0/0:0); catalysed by glycerol-3-phosphate acyltransferase 1 (GPAT1)
3. Oleoyl-CoA + LPA(16:0/0:0) => Coenzyme A + PA(16:0/18:1(9Z)); catalysed by 1-acyl-sn-glycerol-3-phosphate acyltransferase 3 (LPAT3)
4. Transport: PA(16:0/18:1(9Z)) [Mitochondrial Outer Membrane] => PA(16:0/18:1(9Z)) [Mitochondrial Inner Membrane]
5. PA(16:0/18:1(9Z)) + Cytidine triphosphate => CDP-DG(16:0/18:1(9Z)) + Pyrophosphate; catalysed by Phosphatidate cytidylyltransferase 1 (CDS1); EC 2.7.7.41
6. CDP-DG(16:0/18:1(9Z)) + Glycerol 3-phosphate => Cytidine monophosphate + PGP(16:0/18:1(9Z)); catalysed by CDP-diacylglycerol--glycerol-3-phosphate 3-phosphatidyltransferase 1, chloroplastic (PGP1); EC 2.7.8.5
7. Water + PGP(16:0/18:1(9Z)) => PG(16:0/18:1(9Z)) + Phosphate; catalysed by Putative dual specificity protein phosphatase DSP8 (AT2G35680)
8. CDP-DG(20:0/20:1(11Z)) + PG(16:0/18:1(9Z)) => Cytidine monophosphate + CL(16:0/18:1(9Z)/20:0/20:1(11Z)); catalysed by Cardiolipin synthase (CMP-forming), mitochondrial (CLS)

Linked pathways:
Glycolysis via Dihydroxyacetone phosphate

Proteins:
Cardiolipin synthase (CMP-forming), mitochondrial (CLS, Q93YW7); Phosphatidate cytidylyltransferase 1 (CDS1, O04928); 1-acyl-sn-glycerol-3-phosphate acyltransferase 3 (LPAT3, Q9SYC8); Putative dual specificity protein phosphatase DSP8 (AT2G35680, Q9ZQP1); glycerol-3-phosphate acyltransferase 1 (GPAT1, Q9SHJ5); CDP-diacylglycerol--glycerol-3-phosphate 3-phosphatidyltransferase 1, chloroplastic (PGP1, O80952); Glycerol-3-phosphate dehydrogenase [NAD(+)] 1, chloroplastic (DHAPRD, Q9SCX9)

Metabolites:
CDP-DG(16:0/18:1(9Z)); CDP-DG(20:0/20:1(11Z)); CL(16:0/18:1(9Z)/20:0/20:1(11Z)); Coenzyme A; Cytidine monophosphate; Cytidine triphosphate; Dihydroxyacetone phosphate; Glycerol 3-phosphate; Hydrogen Ion; LPA(16:0/0:0); NAD; NADH; Oleoyl-CoA; PA(16:0/18:1(9Z)); PG(16:0/18:1(9Z)); PGP(16:0/18:1(9Z)); Palmityl-CoA; Phosphate; Pyrophosphate; Water

Summary:
Cardiolipin (CL) is an important component of the inner mitochondrial membrane, and it is essential for the optimal function of numerous enzymes that are involved in mitochondrial energy metabolism (Wikipedia). Cardiolipin biosynthesis occurs mainly in the mitochondria. All membrane-localized enzymes are coloured dark green in the image. First, dihydroxyacetone phosphate (or glycerone phosphate) from glycolysis is used by the chloroplastic enzyme glycerol-3-phosphate dehydrogenase [NAD(+)] to synthesize sn-glycerol 3-phosphate. Second, the mitochondrial enzyme glycerol-3-phosphate acyltransferase esterifies an acyl-group to the sn-1 position of sn-glycerol 3-phosphate to form 1-acyl-sn-glycerol 3-phosphate (lysophosphatidic acid or LPA). Third, the enzyme 1-acyl-sn-glycerol-3-phosphate acyltransferase converts LPA into phosphatidic acid (PA or 1,2-diacyl-sn-glycerol 3-phosphate) by esterifying an acyl-group to the sn-2 position of the glycerol backbone. PA is then transferred to the inner mitochondrial membrane to continue cardiolipin synthesis. Fourth, magnesium-dependent phosphatidate cytidylyltransferase catalyzes the conversion of PA into CDP-diacylglycerol. Fifth, CDP-diacylglycerol--glycerol-3-phosphate 3-phosphatidyltransferase synthesizes phosphatidylglycerophosphate (PGP). Sixth, phosphatidylglycerophosphatase and protein-tyrosine phosphatase dephosphorylates PGP to form phosphatidylglycerol (PG). Last, cardiolipin synthase catalyzes the synthesis of cardiolipin by transferring a phosphatidyl group from a second CDP-diacylglycerol to PG. It requires a divalent metal cation cofactor.

References:
PMID 22409430, PMID 22303259, PMID 9628582, PMID 27862469, PMID 14593172, PMID 12897259, PMID 11130712, PMID 14993207, PMID 9085581, PMID 12068104, PMID 10617197